Metabolic pathways - Dietzia sp. JS16-p6b (part 7 of 7)
KEGG pathway diz01100
Organism: Dietzia sp. JS16-p6b (Prokaryotes > Bacteria > Actinomycetota > Dietzia)
Derived from the reference map by orthology, which does not show that the pathway is active here.

[Further reactions]
- Formaldehyde <=> Formate. 2 Formaldehyde + H2O <=> Formate + Methanol (R00614, EC 1.2.98.1). Catalysed by formaldehyde dismutase / methanol dehydrogenase: mdo (CT688_01100).
- Methylamine <=> N-Methyl-L-glutamate. Methylamine + L-Glutamate <=> Ammonia + N-Methyl-L-glutamate (R01586, EC 2.1.1.21). Catalysed by methylamine---glutamate N-methyltransferase subunit A: CT688_00210; methylamine---glutamate N-methyltransferase subunit B: CT688_00215; methylamine---glutamate N-methyltransferase subunit C: CT688_00220.
- Dopamine <=> 3,4-Dihydroxyphenylacetaldehyde. Dopamine + H2O + Oxygen <=> 3,4-Dihydroxyphenylacetaldehyde + Ammonia + Hydrogen peroxide (R04300, EC 1.4.3.4). Catalysed by monoamine oxidase: CT688_10600, CT688_12630.
- 3-Methoxytyramine <=> 3-Methoxy-4-hydroxyphenylacetaldehyde. 3-Methoxytyramine + H2O + Oxygen <=> 3-Methoxy-4-hydroxyphenylacetaldehyde + Hydrogen peroxide + Ammonia (R04890, EC 1.4.3.4). Catalysed by monoamine oxidase: CT688_10600, CT688_12630.
- 5-Oxoproline <=> L-Glutamate. ATP + 5-Oxoproline + 2 H2O <=> ADP + Orthophosphate + L-Glutamate (R00251, EC 3.5.2.9). Catalysed by 5-oxoprolinase (ATP-hydrolysing) subunit A: CT688_14260.
- Propanoate <=> Propanoyl-CoA. ATP + Propanoate + CoA <=> AMP + Diphosphate + Propanoyl-CoA (R00925, EC 6.2.1.1, 6.2.1.17). Catalysed by acetyl-CoA synthetase: acs, CT688_03540, CT688_12025, CT688_13435; propionyl-CoA synthetase: prpE (CT688_04025).
- D-Tagatose 6-phosphate <=> D-Tagatose 1,6-bisphosphate. D-Tagatose 6-phosphate + ATP <=> D-Tagatose 1,6-bisphosphate + ADP (R03236, EC 2.7.1.11). Catalysed by ATP-dependent phosphofructokinase / diphosphate-dependent phosphofructokinase: CT688_09475.
- myo-Inositol 4-phosphate <=> myo-Inositol. myo-Inositol 4-phosphate + H2O <=> myo-Inositol + Orthophosphate (R01186, EC 3.1.3.25). Catalysed by myo-inositol-1(or 4)-monophosphatase: CT688_04850, CT688_06870, CT688_07600.
- 4-Aminobutyraldehyde <=> 4-Aminobutanoate. 4-Aminobutyraldehyde + NADP+ + H2O <=> 4-Aminobutanoate + NADPH + H+ (R01986, EC 1.2.1.3). Catalysed by aldehyde dehydrogenase (NAD+): CT688_04800, CT688_12075, CT688_14905.
- 4-Aminobutyraldehyde <=> 4-Aminobutanoate. 4-Aminobutyraldehyde + NAD+ + H2O <=> 4-Aminobutanoate + NADH + H+ (R02549, EC 1.2.1.3). Catalysed by aldehyde dehydrogenase (NAD+): CT688_04800, CT688_12075, CT688_14905.
- L-Noradrenaline <=> 3,4-Dihydroxymandelaldehyde. L-Noradrenaline + H2O + Oxygen <=> 3,4-Dihydroxymandelaldehyde + Ammonia + Hydrogen peroxide (R02532, EC 1.4.3.4). Catalysed by monoamine oxidase: CT688_10600, CT688_12630.
- 3,4-Dihydroxymandelaldehyde <=> L-Adrenaline. L-Adrenaline + H2O + Oxygen <=> 3,4-Dihydroxymandelaldehyde + Methylamine + Hydrogen peroxide (R02919, EC 1.4.3.4). Catalysed by monoamine oxidase: CT688_10600, CT688_12630.
- L-Metanephrine <=> 3-Methoxy-4-hydroxyphenylglycolaldehyde. L-Metanephrine + H2O + Oxygen <=> 3-Methoxy-4-hydroxyphenylglycolaldehyde + Hydrogen peroxide + Methylamine (R04894, EC 1.4.3.4). Catalysed by monoamine oxidase: CT688_10600, CT688_12630.
- 3,4-Dihydroxymandelaldehyde <=> 3,4-Dihydroxyphenylethyleneglycol. 3,4-Dihydroxyphenylethyleneglycol + NAD+ <=> 3,4-Dihydroxymandelaldehyde + NADH + H+ (R04880, EC 1.1.1.1). Catalysed by alcohol dehydrogenase, propanol-preferring: CT688_01075, CT688_10390, CT688_16240.
- L-Normetanephrine <=> 3-Methoxy-4-hydroxyphenylglycolaldehyde. L-Normetanephrine + H2O + Oxygen <=> 3-Methoxy-4-hydroxyphenylglycolaldehyde + Ammonia + Hydrogen peroxide (R04893, EC 1.4.3.4). Catalysed by monoamine oxidase: CT688_10600, CT688_12630.
- Creatinine <=> Creatine. Creatinine + H2O <=> Creatine (R01884, EC 3.5.2.10). Catalysed by creatinine amidohydrolase: CT688_12785.
- Creatinine <=> N-Methylhydantoin. Creatinine + H2O <=> N-Methylhydantoin + Ammonia (R02922, EC 3.5.4.21). Catalysed by cytosine/creatinine deaminase: CT688_12810.
- 3'-Phosphoadenylyl sulfate <=> Adenylyl sulfate. 3'-Phosphoadenylyl sulfate + H2O <=> Adenylyl sulfate + Orthophosphate (R00508, EC 3.1.3.7). Catalysed by 3'(2'), 5'-bisphosphate nucleotidase: CT688_03210, CT688_12550; bifunctional oligoribonuclease and PAP phosphatase NrnA: CT688_08950.
- UDP-L-arabinose <=> UDP-L-arabinofuranose (R09009, EC 5.4.99.9). Catalysed by UDP-galactopyranose mutase: glf.
- sn-Glycerol 3-phosphate <=> Glycerol. sn-Glycerol 3-phosphate + H2O <=> Glycerol + Orthophosphate (R00841, EC 3.1.3.21). Catalysed by glycerol-1-phosphatase: CT688_07315.
- sn-Glycerol 3-phosphate <=> Glycerone phosphate. sn-Glycerol 3-phosphate + NAD+ <=> Glycerone phosphate + NADH + H+ (R00842, EC 1.1.1.94). Catalysed by glycerol-3-phosphate dehydrogenase (NAD(P)+): CT688_09305.
- sn-Glycerol 3-phosphate <=> Glycerone phosphate. sn-Glycerol 3-phosphate + NADP+ <=> Glycerone phosphate + NADPH + H+ (R00844, EC 1.1.1.94). Catalysed by glycerol-3-phosphate dehydrogenase (NAD(P)+): CT688_09305.
- sn-Glycerol 3-phosphate <=> Glycerol. ATP + Glycerol <=> ADP + sn-Glycerol 3-phosphate (R00847, EC 2.7.1.30). Catalysed by glycerol kinase: glpK (CT688_04460).
- sn-Glycerol 3-phosphate <=> Glycerone phosphate. sn-Glycerol 3-phosphate + FAD <=> Glycerone phosphate + FADH2 (R00848, EC 1.1.5.3). Catalysed by glycerol-3-phosphate dehydrogenase: CT688_04465, CT688_15540.
- Acylglycerone phosphate <=> O-Alkylglycerone phosphate. Acylglycerone phosphate + Long-chain alcohol <=> O-Alkylglycerone phosphate + Long-chain acid anion (R04311, EC 2.5.1.26). Catalysed by alkyldihydroxyacetonephosphate synthase: CT688_15530.
- 1,2-Diacyl-sn-glycerol <=> Phosphatidate. ATP + 1,2-Diacyl-sn-glycerol <=> ADP + Phosphatidate (R02240, EC 2.7.1.107). Catalysed by diacylglycerol kinase (ATP): CT688_12220, CT688_15525.
- Taurocholate <=> Cholic acid. Taurocholate + H2O <=> Cholic acid + Taurine (R02797, EC 3.5.1.24). Catalysed by choloylglycine hydrolase: CT688_16215.
- Glycocholate <=> Cholic acid. Glycocholate + H2O <=> Cholic acid + Glycine (R05835, EC 3.5.1.24). Catalysed by choloylglycine hydrolase: CT688_16215.
- Ethanolamine <=> Acetaldehyde. Ethanolamine <=> Acetaldehyde + Ammonia (R00749, EC 4.3.1.7). Catalysed by ethanolamine ammonia-lyase large subunit: CT688_16165; ethanolamine ammonia-lyase small subunit: CT688_16160.
- CDP-diacylglycerol <=> Phosphatidylglycerophosphate. CDP-diacylglycerol + sn-Glycerol 3-phosphate <=> CMP + Phosphatidylglycerophosphate (R01801, EC 2.7.8.5). Catalysed by CDP-diacylglycerol---glycerol-3-phosphate 3-phosphatidyltransferase: pgsA (CT688_08855).
- CDP-diacylglycerol + Phosphatidylglycerol <=> Cardiolipin. Phosphatidylglycerol + CDP-diacylglycerol <=> Cardiolipin + CMP (R02030, EC 2.7.8.41). Catalysed by cardiolipin synthase (CMP-forming): CT688_07440.
- Cardiolipin <=> Phosphatidylglycerol. 2 Phosphatidylglycerol <=> Cardiolipin + Glycerol (R07390, EC 2.7.8.-). Catalysed by cardiolipin synthase A/B: cls (CT688_01235).
- D-Glucose 6-phosphate <=> D-Fructose 6-phosphate (R00771, EC 5.3.1.9). Catalysed by glucose-6-phosphate isomerase: CT688_11490.
- D-Glucose 6-phosphate <=> 1D-myo-Inositol 3-phosphate (R07324, EC 5.5.1.4). Catalysed by myo-inositol-1-phosphate synthase: CT688_16675.
- Cys-Gly <=> Glycine + L-Cysteine. Cys-Gly + H2O <=> L-Cysteine + Glycine (R00899, EC 3.4.11.1, 3.4.11.2). Catalysed by leucyl aminopeptidase: CT688_06220, CT688_09865; aminopeptidase N: pepN (CT688_05475).
- R-S-Cysteinylglycine <=> S-Substituted L-cysteine. R-S-Cysteinylglycine + H2O <=> S-Substituted L-cysteine + Glycine (R04951, EC 3.4.11.1, 3.4.11.2). Catalysed by leucyl aminopeptidase: CT688_06220, CT688_09865; aminopeptidase N: pepN.
- Glutathione disulfide <=> Glutathione. Hydrogen peroxide + 2 Glutathione <=> Glutathione disulfide + 2 H2O (R00274, EC 1.11.1.9). Catalysed by glutathione peroxidase: CT688_03605, CT688_16005.
- L-Fuculose 1-phosphate <=> Glycerone phosphate. L-Fuculose 1-phosphate <=> Glycerone phosphate + (S)-Lactaldehyde (R02262, EC 4.1.2.17). Catalysed by L-fuculose-phosphate aldolase: CT688_12620.
- Nitroalkane <=> Nitrite. Ethylnitronate + Oxygen + Reduced FMN <=> Acetaldehyde + Nitrite + FMN + H2O (R00025, EC 1.13.12.16). Catalysed by nitronate monooxygenase: CT688_01580, CT688_14975.
- Peptide <=> L-Proline. Peptide + H2O <=> L-Proline + Peptide (R00135, EC 3.4.11.5). Catalysed by proline iminopeptidase: pip (CT688_06110).
- L-Asparagine <=> L-Aspartate. L-Asparagine + H2O <=> L-Aspartate + Ammonia (R00485, EC 3.5.1.1). Catalysed by L-asparaginase: CT688_06215, CT688_06525.
- L-Asparagine <=> L-Aspartate. ATP + L-Aspartate + L-Glutamine + H2O <=> AMP + Diphosphate + L-Asparagine + L-Glutamate (R00578, EC 6.3.5.4). Catalysed by asparagine synthase (glutamine-hydrolysing): asnB (CT688_06260).
- ITP <=> IMP. ITP + H2O <=> IMP + Diphosphate (R00720, EC 3.6.1.66). Catalysed by XTP/dITP diphosphohydrolase: CT688_05045.
- ITP <=> IDP. ATP + IDP <=> ADP + ITP (R00722, EC 2.7.4.6). Catalysed by nucleoside-diphosphate kinase: CT688_05555.
- Ethanol <=> Acetaldehyde. Ethanol + NADP+ <=> Acetaldehyde + NADPH + H+ (R00746, EC 1.1.1.2). Catalysed by alcohol dehydrogenase (NADP+): CT688_00530.
- Ethanol <=> Acetaldehyde. Ethanol + NAD+ <=> Acetaldehyde + NADH + H+ (R00754, EC 1.1.1.1). Catalysed by alcohol dehydrogenase, propanol-preferring: CT688_01075, CT688_10390, CT688_16240.
- Dolichyl phosphate D-mannose <=> GDP-mannose + Dolichyl phosphate. GDP-mannose + Dolichyl phosphate <=> GDP + Dolichyl phosphate D-mannose (R01009, EC 2.4.1.83). Catalysed by dolichol-phosphate mannosyltransferase: CT688_07805.
- Butanal <=> Butanoyl-CoA. Butanal + CoA + NAD+ <=> Butanoyl-CoA + NADH + H+ (R01172, EC 1.2.1.10). Catalysed by acetaldehyde dehydrogenase: CT688_01920, CT688_03150.
- O-Acetyl-L-homoserine <=> L-Homocysteine. O-Acetyl-L-homoserine + Hydrogen sulfide <=> L-Homocysteine + Acetate (R01287, EC 2.5.1.49). Catalysed by O-acetylhomoserine (thiol)-lyase: CT688_04300.
- Acyl-[acyl-carrier protein] <=> trans-2,3-Dehydroacyl-[acyl-carrier protein]. Acyl-[acyl-carrier protein] + NADP+ <=> trans-2,3-Dehydroacyl-[acyl-carrier protein] + NADPH + H+ (R01404, EC 1.3.1.104). Catalysed by enoyl-[acyl-carrier protein] reductase III: CT688_13190.
- 5-Methylcytosine <=> Thymine. 5-Methylcytosine + H2O <=> Thymine + Ammonia (R01411, EC 3.5.4.1). Catalysed by cytosine/creatinine deaminase: CT688_12810.
- Cob(I)alamin <=> Cobamide coenzyme. ATP + Cob(I)alamin <=> Triphosphate + Cobamide coenzyme (R01492, EC 2.5.1.17). Catalysed by cob(I)alamin adenosyltransferase: CT688_03805; cob(I)alamin adenosyltransferase: cobO.
- Deoxycytidine <=> dCMP. dCMP + H2O <=> Deoxycytidine + Orthophosphate (R01664, EC 3.1.3.5). Catalysed by 5'-nucleotidase: CT688_01625; 5'/3'-nucleotidase: CT688_16245.
- Pyridoxal <=> Pyridoxamine. Pyridoxamine + H2O + Oxygen <=> Pyridoxal + Ammonia + Hydrogen peroxide (R01710, EC 1.4.3.5). Catalysed by pyridoxamine 5'-phosphate oxidase: pdxH, CT688_12780.
- Pyridoxal <=> Pyridoxine. Pyridoxine + Oxygen <=> Pyridoxal + Hydrogen peroxide (R01711, EC 1.4.3.5). Catalysed by pyridoxamine 5'-phosphate oxidase: pdxH, CT688_12780.
- (R)-S-Lactoylglutathione <=> (R)-Lactate. (R)-S-Lactoylglutathione + H2O <=> Glutathione + (R)-Lactate (R01736, EC 3.1.2.6). Catalysed by hydroxyacylglutathione hydrolase: CT688_08505, CT688_15865.
- O-Acetyl-L-homoserine <=> L-Homocysteine. O-Acetyl-L-homoserine + Thiosulfate + Thioredoxin + H+ <=> L-Homocysteine + Sulfite + Thioredoxin disulfide + Acetate (R02026). Catalysed by O-acetylhomoserine (thiol)-lyase: CT688_04300.
- Imidazole-4-acetaldehyde <=> Imidazole-4-acetate. Imidazole-4-acetaldehyde + NAD+ + H2O <=> Imidazole-4-acetate + NADH + H+ (R04065, EC 1.2.1.3). Catalysed by aldehyde dehydrogenase (NAD+): CT688_04800, CT688_12075, CT688_14905.
- N-Methylhistamine <=> Methylimidazole acetaldehyde. N-Methylhistamine + H2O + Oxygen <=> Methylimidazole acetaldehyde + Ammonia + Hydrogen peroxide (R04674, EC 1.4.3.4). Catalysed by monoamine oxidase: CT688_10600, CT688_12630.
- Nicotinamide-beta-riboside <=> Nicotinamide. Nicotinamide-beta-riboside + Orthophosphate <=> Nicotinamide + alpha-D-Ribose 1-phosphate (R02294, EC 2.4.2.1). Catalysed by purine-nucleoside phosphorylase: CT688_04430.
- Nicotinamide-beta-riboside <=> Nicotinamide D-ribonucleotide. Nicotinamide D-ribonucleotide + H2O <=> Nicotinamide-beta-riboside + Orthophosphate (R02323, EC 3.1.3.5). Catalysed by 5'-nucleotidase: CT688_01625; 5'/3'-nucleotidase: CT688_16245.
- Nicotinamide D-ribonucleotide <=> NAD+. NAD+ + H2O <=> AMP + Nicotinamide D-ribonucleotide (R00103, EC 3.6.1.22). Catalysed by NAD+ diphosphatase: CT688_04740.
- Nicotinamide D-ribonucleotide <=> NAD+. ATP + Nicotinamide D-ribonucleotide <=> Diphosphate + NAD+ (R00137, EC 2.7.7.18). Catalysed by nicotinate-nucleotide adenylyltransferase: CT688_05680.
- Nicotinamide D-ribonucleotide <=> Nicotinate D-ribonucleotide. Nicotinamide D-ribonucleotide + H2O <=> Nicotinate D-ribonucleotide + Ammonia (R02322, EC 3.5.1.42). Catalysed by nicotinamide-nucleotide amidase: CT688_08850.
- Deoxycytidine <=> Deoxyuridine. Deoxycytidine + H2O <=> Deoxyuridine + Ammonia (R02485, EC 3.5.4.5). Catalysed by cytidine deaminase: CT688_04385.
- Deoxyuridine <=> dUMP. dUMP + H2O <=> Deoxyuridine + Orthophosphate (R02102, EC 3.1.3.5). Catalysed by 5'-nucleotidase: CT688_01625; 5'/3'-nucleotidase: CT688_16245.
- Deoxyuridine <=> Uracil. Deoxyuridine + Orthophosphate <=> Uracil + 2-Deoxy-D-ribose 1-phosphate (R02484, EC 2.4.2.4, 2.4.2.1). Catalysed by thymidine phosphorylase: CT688_04390; purine-nucleoside phosphorylase: CT688_04430.
- beta-D-Fructose 6-phosphate <=> alpha-D-Glucose 6-phosphate. alpha-D-Glucose 6-phosphate <=> beta-D-Fructose 6-phosphate (R02740, EC 5.3.1.9). Catalysed by glucose-6-phosphate isomerase: CT688_11490.
- 2-Deoxy-D-ribose 5-phosphate <=> D-Glyceraldehyde 3-phosphate. 2-Deoxy-D-ribose 5-phosphate <=> D-Glyceraldehyde 3-phosphate + Acetaldehyde (R01066, EC 4.1.2.4). Catalysed by deoxyribose-phosphate aldolase: CT688_13820.
- 3-Oxoacyl-[acyl-carrier protein] <=> (3R)-3-Hydroxyacyl-[acyl-carrier protein]. (3R)-3-Hydroxyacyl-[acyl-carrier protein] + NADP+ <=> 3-Oxoacyl-[acyl-carrier protein] + NADPH + H+ (R02767, EC 1.1.1.100). Catalysed by 3-oxoacyl-[acyl-carrier protein] reductase: CT688_03255, CT688_10210, CT688_10385, CT688_14575.
- UDP-N-acetylmuramoyl-L-alanine <=> UDP-N-acetylmuramoyl-L-alanyl-D-glutamate. ATP + UDP-N-acetylmuramoyl-L-alanine + D-Glutamate <=> ADP + Orthophosphate + UDP-N-acetylmuramoyl-L-alanyl-D-glutamate (R02783, EC 6.3.2.9). Catalysed by UDP-N-acetylmuramoylalanine--D-glutamate ligase: murD (CT688_06455).
- UDP-N-acetylmuramoyl-L-alanyl-gamma-D-glutamyl-L-lysine <=> UDPMurNAc(oyl-L-Ala-D-gamma-Glu-L-Lys-D-Ala-D-Ala). ATP + UDP-N-acetylmuramoyl-L-alanyl-gamma-D-glutamyl-L-lysine + D-Alanyl-D-alanine <=> ADP + Orthophosphate + UDPMurNAc(oyl-L-Ala-D-gamma-Glu-L-Lys-D-Ala-D-Ala) (R04573, EC 6.3.2.10). Catalysed by UDP-N-acetylmuramoyl-tripeptide--D-alanyl-D-alanine ligase: CT688_06445.
- UDPMurNAc(oyl-L-Ala-D-gamma-Glu-L-Lys-D-Ala-D-Ala) <=> MurAc(oyl-L-Ala-D-gamma-Glu-L-Lys-D-Ala-D-Ala)-diphospho-undecaprenol. UDPMurNAc(oyl-L-Ala-D-gamma-Glu-L-Lys-D-Ala-D-Ala) + di-trans,poly-cis-Undecaprenyl phosphate <=> UMP + MurAc(oyl-L-Ala-D-gamma-Glu-L-Lys-D-Ala-D-Ala)-diphospho-undecaprenol (R05629, EC 2.7.8.13). Catalysed by phospho-N-acetylmuramoyl-pentapeptide-transferase: CT688_06450.
- MurAc(oyl-L-Ala-D-gamma-Glu-L-Lys-D-Ala-D-Ala)-diphospho-undecaprenol <=> Undecaprenyl-diphospho-N-acetylmuramoyl-(N-acetylglucosamine)-L-alanyl-gamma-D-glutamyl-L-lysyl-D-alanyl-D-alanine. MurAc(oyl-L-Ala-D-gamma-Glu-L-Lys-D-Ala-D-Ala)-diphospho-undecaprenol + UDP-N-acetyl-alpha-D-glucosamine <=> Undecaprenyl-diphospho-N-acetylmuramoyl-(N-acetylglucosamine)-L-alanyl-gamma-D-glutamyl-L-lysyl-D-alanyl-D-alanine + UDP (R05662, EC 2.4.1.227). Catalysed by UDP-N-acetylglucosamine--N-acetylmuramyl-(pentapeptide) pyrophosphoryl-undecaprenol N-acetylglucosamine transferase: murG.
- Undecaprenyl-diphospho-N-acetylmuramoyl-(N-acetylglucosamine)-L-alanyl-gamma-D-glutamyl-L-lysyl-D-alanyl-D-alanine <=> Undecaprenyl-diphospho-N-acetylmuramoyl-(N-acetylglucosamine)-L-alanyl-D-isoglutaminyl-L-lysyl-D-alanyl-D-alanine. ATP + Undecaprenyl-diphospho-N-acetylmuramoyl-(N-acetylglucosamine)-L-alanyl-gamma-D-glutamyl-L-lysyl-D-alanyl-D-alanine + Ammonia <=> ADP + Orthophosphate + Undecaprenyl-diphospho-N-acetylmuramoyl-(N-acetylglucosamine)-L-alanyl-D-isoglutaminyl-L-lysyl-D-alanyl-D-alanine (R05030, EC 6.3.5.13). Catalysed by lipid II isoglutaminyl synthase (glutamine-hydrolysing): CT688_01945; lipid II isoglutaminyl synthase (glutamine-hydrolysing): CT688_01950.
- XTP <=> Xanthosine 5'-phosphate. XTP + H2O <=> Xanthosine 5'-phosphate + Diphosphate (R02720, EC 3.6.1.66). Catalysed by XTP/dITP diphosphohydrolase: CT688_05045.
- 5-Hydroxyindoleacetaldehyde <=> Serotonin. Serotonin + H2O + Oxygen <=> 5-Hydroxyindoleacetaldehyde + Ammonia + Hydrogen peroxide (R02908, EC 1.4.3.4). Catalysed by monoamine oxidase: CT688_10600, CT688_12630.
- Pantetheine <=> Pantetheine 4'-phosphate. ATP + Pantetheine <=> ADP + Pantetheine 4'-phosphate (R02971, EC 2.7.1.33). Catalysed by type I pantothenate kinase: CT688_10435; type III pantothenate kinase: CT688_02835.
- 3-Mercaptolactate <=> Mercaptopyruvate. 3-Mercaptolactate + NAD+ <=> Mercaptopyruvate + NADH + H+ (R03104, EC 1.1.1.27). Catalysed by L-lactate dehydrogenase: CT688_04200.
- UDP-N-acetylmuramoyl-L-alanine <=> UDP-N-acetylmuramate. ATP + UDP-N-acetylmuramate + L-Alanine <=> ADP + Orthophosphate + UDP-N-acetylmuramoyl-L-alanine (R03193, EC 6.3.2.8). Catalysed by UDP-N-acetylmuramate--alanine ligase: CT688_06470.
- 4-Trimethylammoniobutanal <=> 4-Trimethylammoniobutanoate. 4-Trimethylammoniobutanal + NAD+ + H2O <=> 4-Trimethylammoniobutanoate + NADH + H+ (R03283, EC 1.2.1.3). Catalysed by aldehyde dehydrogenase (NAD+): CT688_04800, CT688_12075, CT688_14905.
- 2-Carboxy-2,5-dihydro-5-oxofuran-2-acetate <=> 2-Oxo-2,3-dihydrofuran-5-acetate. 2-Carboxy-2,5-dihydro-5-oxofuran-2-acetate <=> 2-Oxo-2,3-dihydrofuran-5-acetate + CO2 (R03470, EC 4.1.1.44). Catalysed by 4-carboxymuconolactone decarboxylase: CT688_12090, CT688_15830.
- 3'-AMP <=> Adenosine. 3'-AMP + H2O <=> Adenosine + Orthophosphate (R01562, EC 3.1.3.6). Catalysed by 5'/3'-nucleotidase: CT688_16245.
- 3'-UMP <=> Uridine. 3'-UMP + H2O <=> Uridine + Orthophosphate (R01877, EC 3.1.3.6). Catalysed by 5'/3'-nucleotidase: CT688_16245.
- Carbamate <=> Carbamoyl phosphate. ATP + Carbamate <=> ADP + Carbamoyl phosphate (R01395, EC 6.3.5.5). Catalysed by carbamoyl-phosphate synthase large subunit: carB.
- D-Allose 6-phosphate <=> D-Allulose 6-phosphate (R09030, EC 5.3.1.6). Catalysed by ribose 5-phosphate isomerase B: CT688_05485.
- L-Selenocysteine <=> L-Alanine + Hydrogen selenide. L-Selenocysteine + Reduced acceptor <=> Hydrogen selenide + L-Alanine + Acceptor (R03599, EC 4.4.1.16). Catalysed by cysteine desulfurase / selenocysteine lyase: CT688_08180.
- Aminoacetone <=> Methylglyoxal. Aminoacetone + H2O + Oxygen <=> Methylglyoxal + Ammonia + Hydrogen peroxide (R02529, EC 1.4.3.4). Catalysed by monoamine oxidase: CT688_10600, CT688_12630.
- Phylloquinone <=> Phylloquinol. Phylloquinone + NADH + H+ <=> Phylloquinol + NAD+ (R03816, EC 1.6.5.2). Catalysed by NAD(P)H dehydrogenase (quinone): CT688_16410.
- Glutaminyl-tRNA <=> L-Glutamyl-tRNA(Gln). Glutaminyl-tRNA + L-Glutamate + Orthophosphate + ADP <=> L-Glutamyl-tRNA(Gln) + L-Glutamine + ATP + H2O (R03905, EC 6.3.5.7). Catalysed by aspartyl-tRNA(Asn)/glutamyl-tRNA(Gln) amidotransferase subunit A: CT688_03005, CT688_09485; aspartyl-tRNA(Asn)/glutamyl-tRNA(Gln) amidotransferase subunit B: CT688_09470; aspartyl-tRNA(Asn)/glutamyl-tRNA(Gln) amidotransferase subunit C: CT688_09490.
- 3'-CMP <=> Cytidine. 3'-CMP + H2O <=> Cytidine + Orthophosphate (R02370, EC 3.1.3.6). Catalysed by 5'/3'-nucleotidase: CT688_16245.
- 3-Hydroxyisovaleryl-CoA <=> 3-Methylcrotonyl-CoA. 3-Hydroxyisovaleryl-CoA <=> 3-Methylcrotonyl-CoA + H2O (R04137, EC 4.2.1.17). Catalysed by enoyl-CoA hydratase: CT688_03790; 3-hydroxyacyl-CoA dehydrogenase / enoyl-CoA hydratase / 3-hydroxybutyryl-CoA epimerase: CT688_03845, CT688_16800.
- (2S,3S)-3-Hydroxy-2-methylbutanoyl-CoA <=> 2-Methylacetoacetyl-CoA. (2S,3S)-3-Hydroxy-2-methylbutanoyl-CoA + NAD+ <=> 2-Methylacetoacetyl-CoA + NADH + H+ (R04203, EC 1.1.1.35). Catalysed by 3-hydroxyacyl-CoA dehydrogenase / enoyl-CoA hydratase / 3-hydroxybutyryl-CoA epimerase: CT688_03845, CT688_16800.
- (2S,3S)-3-Hydroxy-2-methylbutanoyl-CoA <=> 2-Methylbut-2-enoyl-CoA. (2S,3S)-3-Hydroxy-2-methylbutanoyl-CoA <=> 2-Methylbut-2-enoyl-CoA + H2O (R04204, EC 4.2.1.17). Catalysed by enoyl-CoA hydratase: CT688_03790; 3-hydroxyacyl-CoA dehydrogenase / enoyl-CoA hydratase / 3-hydroxybutyryl-CoA epimerase: CT688_03845, CT688_16800.
- 2-Methylbut-2-enoyl-CoA <=> (S)-2-Methylbutanoyl-CoA. (S)-2-Methylbutanoyl-CoA + Acceptor <=> 2-Methylbut-2-enoyl-CoA + Reduced acceptor (R03172, EC 1.3.8.5, 1.3.8.7). Catalysed by acyl-CoA dehydrogenase: CT688_02615, CT688_04840, CT688_10240, CT688_10320, CT688_11965, CT688_15090, CT688_15210; short-chain 2-methylacyl-CoA dehydrogenase: CT688_11395.
- 3-(3-Hydroxyphenyl)propanoic acid <=> 3-(2,3-Dihydroxyphenyl)propanoate. 3-(3-Hydroxyphenyl)propanoic acid + Oxygen + NADH + H+ <=> 3-(2,3-Dihydroxyphenyl)propanoate + H2O + NAD+ (R06786, EC 1.14.13.127). Catalysed by 3-(3-hydroxy-phenyl)propionate hydroxylase: CT688_05430.
- Phenylpropanoate <=> cis-3-(Carboxy-ethyl)-3,5-cyclo-hexadiene-1,2-diol. Phenylpropanoate + Oxygen + NADH + H+ <=> cis-3-(Carboxy-ethyl)-3,5-cyclo-hexadiene-1,2-diol + NAD+ (R06782, EC 1.14.12.19). Catalysed by 3-phenylpropionate/trans-cinnamate dioxygenase ferredoxin reductase component: CT688_13145.
- 5-Hydroxyindoleacetaldehyde <=> 5-Hydroxyindoleacetate. 5-Hydroxyindoleacetaldehyde + NAD+ + H2O <=> 5-Hydroxyindoleacetate + H+ + NADH (R04903, EC 1.2.1.3). Catalysed by aldehyde dehydrogenase (NAD+): CT688_04800, CT688_12075, CT688_14905.
- 5-Hydroxykynurenamine <=> 4,6-Dihydroxyquinoline. 5-Hydroxykynurenamine + H2O + Oxygen <=> 4,6-Dihydroxyquinoline + Ammonia + Hydrogen peroxide + H2O (R04908, EC 1.4.3.4). Catalysed by monoamine oxidase: CT688_10600, CT688_12630.
- L-Selenocystathionine <=> Selenohomocysteine. L-Selenocystathionine + H2O <=> Selenohomocysteine + Ammonia + Pyruvate (R04941, EC 4.4.1.13). Catalysed by cysteine-S-conjugate beta-lyase: CT688_03885.
- Selenohomocysteine <=> L-Selenomethionine. Selenohomocysteine + 5-Methyltetrahydropteroyltri-L-glutamate <=> L-Selenomethionine + Tetrahydropteroyltri-L-glutamate (R09365, EC 2.1.1.14). Catalysed by 5-methyltetrahydropteroyltriglutamate--homocysteine methyltransferase: CT688_13860.
- L-Selenomethionine <=> Selenomethionyl-tRNA(Met). ATP + L-Selenomethionine + tRNA(Met) <=> AMP + Diphosphate + Selenomethionyl-tRNA(Met) (R04773, EC 6.1.1.10). Catalysed by methionyl-tRNA synthetase: CT688_11195.
- Guanosine 3'-phosphate <=> Guanosine. Guanosine 3'-phosphate + H2O <=> Guanosine + Orthophosphate (R02148, EC 3.1.3.6). Catalysed by 5'/3'-nucleotidase: CT688_16245.
- trans-3-Chloroacrylic acid <=> trans-3-Chloroallyl aldehyde. trans-3-Chloroallyl aldehyde + H2O <=> trans-3-Chloroacrylic acid + 2 H+ (R05237, EC 1.2.1.3). Catalysed by aldehyde dehydrogenase (NAD+): CT688_04800, CT688_12075, CT688_14905.
- trans-3-Chloroallyl aldehyde <=> trans-3-Chloro-2-propene-1-ol. trans-3-Chloro-2-propene-1-ol + NAD+ <=> trans-3-Chloroallyl aldehyde + NADH + H+ (R05233, EC 1.1.1.1). Catalysed by alcohol dehydrogenase, propanol-preferring: CT688_01075, CT688_10390, CT688_16240.
- cis-3-Chloroacrylic acid <=> cis-3-Chloroallyl aldehyde. cis-3-Chloroallyl aldehyde + H2O <=> cis-3-Chloroacrylic acid + 2 H+ (R05238, EC 1.2.1.3). Catalysed by aldehyde dehydrogenase (NAD+): CT688_04800, CT688_12075, CT688_14905.
- cis-3-Chloroallyl aldehyde <=> cis-3-Chloro-2-propene-1-ol. cis-3-Chloro-2-propene-1-ol + NAD+ <=> cis-3-Chloroallyl aldehyde + NADH + H+ (R05234, EC 1.1.1.1). Catalysed by alcohol dehydrogenase, propanol-preferring: CT688_01075, CT688_10390, CT688_16240.
- Chloroacetic acid <=> Chloroacetaldehyde. Chloroacetaldehyde + NAD+ + H2O <=> Chloroacetic acid + NADH + H+ (R05286, EC 1.2.1.3). Catalysed by aldehyde dehydrogenase (NAD+): CT688_04800, CT688_12075, CT688_14905.
- Adipyl-CoA <=> 5-Carboxy-2-pentenoyl-CoA. Adipyl-CoA + FAD <=> 5-Carboxy-2-pentenoyl-CoA + FADH2 (R06943, EC 1.3.99.-). Catalysed by acyl-CoA dehydrogenase: CT688_10220.
- 2-Chloromaleylacetate <=> 2-Maleylacetate. 2-Chloromaleylacetate + NADH <=> 2-Maleylacetate + NAD+ + Cl- (R05355, EC 1.3.1.32). Catalysed by maleylacetate reductase: CT688_05625.
- 4-Chlorophenol <=> 4-Chlorocatechol. 4-Chlorophenol + Oxygen + NADPH + H+ <=> 4-Chlorocatechol + NADP+ + H2O (R05441, EC 1.14.13.20). Catalysed by 2,4-dichlorophenol 6-monooxygenase: CT688_00820.
- Cobalt-precorrin 3 <=> Cobalt-precorrin 4. Cobalt-precorrin 3 + S-Adenosyl-L-methionine <=> Cobalt-precorrin 4 + S-Adenosyl-L-homocysteine (R05809, EC 2.1.1.131). Catalysed by precorrin-2 C20-methyltransferase / precorrin-3B C17-methyltransferase: CT688_01005.
- 4'-Hydroxyacetophenone <=> 4-Hydroxyphenyl acetate. 4'-Hydroxyacetophenone + NADPH + H+ + Oxygen <=> 4-Hydroxyphenyl acetate + NADP+ + H2O (R06892, EC 1.14.13.84). Catalysed by 4-hydroxyacetophenone monooxygenase: CT688_05610.
- Linamarin <=> Acetone cyanohydrin. Linamarin + H2O <=> Acetone cyanohydrin + beta-D-Glucose (R10040, EC 3.2.1.21). Catalysed by beta-glucosidase: CT688_16375; beta-glucosidase: CT688_04915, CT688_11125.
- (S)-2-Aminobutanoate <=> 2-Oxobutanoate. (S)-2-Aminobutanoate + 2-Oxoglutarate <=> 2-Oxobutanoate + L-Glutamate (R10991, EC 2.6.1.42). Catalysed by branched-chain amino acid aminotransferase: CT688_06160, CT688_06230.
- Bilirubin <=> Biliverdin. Bilirubin + Oxidised coenzyme F420-(gamma-Glu)n <=> Biliverdin + Reduced coenzyme F420-(gamma-Glu)n (R12481, EC 1.3.98.-). Catalysed by F420H(2)-dependent biliverdin reductase: CT688_07835.
- Daidzin <=> Daidzein. Daidzin + H2O <=> Daidzein + beta-D-Glucose (R13051, EC 3.2.1.21). Catalysed by beta-glucosidase: CT688_16375; beta-glucosidase: CT688_04915, CT688_11125.

[Other genes on the map]
- CT688_03350: hypothetical protein [K01822; EC 5.3.3.1]
- CT688_16895: delta(5)-3-ketosteroid isomerase [K01822; EC 5.3.3.1]
- atpB (CT688_09640): ATP synthase F0 subunit A [K02108]
- CT688_09630: F0F1 ATP synthase subunit B [K02109]
- CT688_09635: ATP F0F1 synthase subunit C [K02110]
- CT688_09620: F0F1 ATP synthase subunit alpha [K02111; EC 7.1.2.2, 7.2.2.1]
- atpD (CT688_09610): F0F1 ATP synthase subunit beta [K02112; EC 7.1.2.2, 7.2.2.1]
- CT688_09625: F0F1 ATP synthase subunit delta [K02113]
- CT688_09605: F0F1 ATP synthase subunit epsilon [K02114]
- CT688_09615: F0F1 ATP synthase subunit gamma [K02115]
- ctaD (CT688_04990): cytochrome c oxidase subunit I [K02274; EC 7.1.1.9]
- CT688_06265: cytochrome C oxidase subunit II [K02275; EC 7.1.1.9]
- CT688_06305: heme-copper oxidase subunit III [K02276; EC 7.1.1.9]
- CT688_08615: copper-binding protein [K02638]
- CT688_06435: cell division protein FtsI [K03587; EC 3.4.16.4]
- CT688_07685: FAD-dependent oxidoreductase [K03885; EC 1.6.5.9]
- CT688_06300: cytochrome C [K03889; EC 7.1.1.8]
- CT688_06295: menaquinol-cytochrome C reductase [K03890; EC 7.1.1.8]
- CT688_06290: cytochrome b [K03891; EC 7.1.1.8]
- CT688_00160: penicillin-binding protein [K05364]
- CT688_04360: penicillin-binding protein [K07258; EC 3.4.16.4]
- dacB (CT688_02730): D-alanyl-D-alanine carboxypeptidase/D-alanyl-D-alanine-endopeptidase [K07259; EC 3.4.16.4, 3.4.21.-]
- CT688_14605: ketoacyl-ACP synthase III [K11608; EC 2.3.1.301]
- CT688_01490: arabinofuranosyltransferase [K13686; EC 2.4.2.46]
- CT688_02680: hypothetical protein [K13686; EC 2.4.2.46]
- CT688_01440: arabinosyltransferase [K13687; EC 2.4.2.-]
- CT688_00685: fatty acid desaturase [K22769; EC 1.14.19.-]
- CT688_04345: acyl-CoA desaturase [K22769; EC 1.14.19.-]
- CT688_14670: acyl-CoA desaturase [K22769; EC 1.14.19.-]
- CT688_04350: hypothetical protein [K22770]
- CT688_04635: stearoyl-CoA 9-desaturase [K22770]
- CT688_06270: cytochrome C oxidase subunit IV [K27109; EC 7.1.1.9]
- CT688_04520: LytR family transcriptional regulator [K27775]

[Modules complete in this genome]
- Valine/isoleucine biosynthesis, pyruvate => valine / 2-oxobutanoate => isoleucine (M00019)
- Serine biosynthesis, glycerate-3P => serine (M00020)
- Cysteine biosynthesis, serine => cysteine (M00021)
- GABA (gamma-Aminobutyrate) shunt (M00027)
- Tetrahydrofolate biosynthesis, GTP => THF (M00126)
- C10-C20 isoprenoid biosynthesis, bacteria (M00364)
- C10-C20 isoprenoid biosynthesis, archaea (M00365)
- Ornithine biosynthesis, glutamate => ornithine (M00028)
- Adenine ribonucleotide biosynthesis, IMP => ADP,ATP (M00049)
- Guanine ribonucleotide biosynthesis, IMP => GDP,GTP (M00050)
- Pyrimidine ribonucleotide biosynthesis, UMP => UDP/UTP,CDP/CTP (M00052)
- Deoxyribonucleotide biosynthesis, ADP/GDP/CDP/UDP => dATP/dGTP/dCTP/dUTP (M00053)
- beta-Oxidation, acyl-CoA synthesis (M00086)
- Succinate dehydrogenase, prokaryotes (M00149)
- Citrate cycle, first carbon oxidation, oxaloacetate => 2-oxoglutarate (M00010)
- Citrate cycle, second carbon oxidation, 2-oxoglutarate => oxaloacetate (M00011)
- Glyoxylate cycle (M00012)
- Glycolysis, core module involving three-carbon compounds (M00002)
- Gluconeogenesis, oxaloacetate => fructose-6P (M00003)
- Pentose phosphate pathway (Pentose phosphate cycle) (M00004)
- PRPP biosynthesis, ribose-5P => PRPP (M00005)
- Pentose phosphate pathway, oxidative phase, glucose-6P => ribulose-5P (M00006)
- Glycolysis (Embden-Meyerhof pathway), glucose => pyruvate (M00001)
- Pantothenate biosynthesis, valine/L-aspartate => pantothenate (M00119)
- Pentose phosphate pathway, non-oxidative phase, fructose-6P => ribose-5P (M00007)
- Citrate cycle (TCA cycle, Krebs cycle) (M00009)
- Proline biosynthesis, glutamate => proline (M00015)
- Lysine biosynthesis, succinyl-DAP pathway, aspartate => lysine (M00016)
- Threonine biosynthesis, aspartate => homoserine => threonine (M00018)
- Coenzyme A biosynthesis, pantothenate => CoA (M00120)
- Biotin biosynthesis, pimeloyl-ACP/CoA => biotin (M00123)
- C5 isoprenoid biosynthesis, non-mevalonate pathway (M00096)
- Acylglycerol degradation (M00098)
- Propanoyl-CoA metabolism, propanoyl-CoA => succinyl-CoA (M00741)
- Assimilatory sulfate reduction, sulfate => H2S (M00176)
- Cytochrome bc1 complex respiratory unit (M00151)
- Cytochrome c oxidase, prokaryotes (M00155)
- Glycine cleavage system (M00621)
- Isoleucine biosynthesis, threonine => 2-oxobutanoate => isoleucine (M00570)
- F-type ATPase, prokaryotes and chloroplasts (M00157)
- Leucine biosynthesis, 2-oxoisovalerate => 2-oxoisocaproate (M00432)
- Fatty acid biosynthesis, initiation (M00082)
- Fatty acid biosynthesis, elongation (M00083)
- CAM (Crassulacean acid metabolism), dark (M00168)
- Pyruvate oxidation, pyruvate => acetyl-CoA (M00307)
- beta-Oxidation (M00087)
- Arginine biosynthesis, ornithine => arginine (M00844)
- Siroheme biosynthesis, glutamyl-tRNA => siroheme (M00846)
- dTDP-L-Rha biosynthesis, Glc-1P => dTDP-L-Rha (M00793)
- Lipoic acid biosynthesis, plants and bacteria, octanoyl-ACP => dihydrolipoyl-E2/H (M00881)
- Pyrimidine deoxyribonucleotide biosynthesis, UDP => dTTP (M00938)
- UDP-L-FucNAc biosynthesis, UDP-GlcNAc => UDP-L-FucNAc (M00923)
- UDP-GlcNAc biosynthesis, prokaryotes, Fru-6P => UDP-GlcNAc (M00909)
- Pyridoxal phosphate biosynthesis, R5P + glyceraldehyde-3P + glutamine => pyridoxal-P (M00916)
- Thiamine salvage pathway, HMP/HET => TMP (M00899)
- UDP-MurNAc biosynthesis, Fru-6P => UDP-MurNAc (M00995)
- Galactofuranan biosynthesis, decaprenyl phosphate + UDP-GlcNAc (+ dTDP-Rha/UDP-Galf) => GL-5 (M00888)
- Mycolic acid biosynthesis, meromycolic acid + alpha-carboxyacyl-CoA + trehalose => TMM => TDM/mAGP/GMM (M00887)
- UDP-Galf biosynthesis, UDP-Glc => UDP-Galf (M01004)
- GDP-Man biosynthesis, Fru-6P => GDP-Man (M01000)
